One subsystem of AGORA2 Escherichia coli ETEC H10407, a genome-scale metabolic model of Escherichia coli ETEC H10407, version 2.01: 9 reactions and 10 genes.

- (S)-3-hydroxybutanoyl-CoA(4-) <=> (R)-3-hydroxybutanoyl-CoA(4-) in the cytosol. (S)-3-Hydroxybutanoyl-coa[c] 3-epimerase (EC 5.1.2.3), encoded by (ETEC_RS13455 or ETEC_RS22365) or (ETEC_RS13455 or ETEC_RS22365).
- Acetoacetyl-CoA + Acetate <=> Acetoacetate + Acetyl-CoA in the cytosol. Acetyl-CoA:acetoacetyl-CoA transferase, reversible (EC 2.8.3.8), encoded by (ETEC_RS09405 or ETEC_RS12830) and (ETEC_RS12835 or ETEC_RS09405).
- (R)-3-hydroxybutyrate + NAD+ <=> Acetoacetate + H+ + NADH in the cytosol. (R)-3-Hydroxybutanoate:NAD+ oxidoreductase (EC 1.1.1.30), encoded by ETEC_RS15905.
- Acetate + Butanoyl-CoA <=> Acetyl-CoA + Butyrate in the cytosol. Acetyl-CoA:butyrate-CoA transferase, reversible (EC 2.8.3.8), encoded by (ETEC_RS12835 or ETEC_RS09405) and (ETEC_RS12830 or ETEC_RS09405).
- FAD + glutaryl-CoA(5-) + H+ => crotonoyl-CoA(4-) + CO2 + FADH2 in the cytosol. glutaryl-CoA dehydrogenase (EC 1.3.8.6), no gene assigned.
- crotonoyl-CoA(4-) + H+ + NADH <=> Butanoyl-CoA + NAD+ in the cytosol. acyl-CoA dehydrogenase (butanoyl-CoA) (EC 1.3.8.1), encoded by ETEC_RS01315.
- D-Malate + NAD+ => CO2 + NADH + Pyruvate in the cytosol. malate decarboxylating oxidoreductase (decarboxylating) (EC 1.1.1.83), encoded by ETEC_RS09965 and ETEC_RS09965.
- H2O + NAD+ + Succinic semialdehyde <=> 2 H+ + NADH + Succinate in the cytosol. succinate-semialdehyde dehydrogenase (NAD), reversible (EC 1.2.1.16, 1.2.1.24), encoded by ETEC_RS08705.
- H2O + NADP+ + Succinic semialdehyde <=> 2 H+ + NADPH + Succinate in the cytosol. succinate-semialdehyde dehydrogenase (NADP), reversible (EC 1.2.1.16), encoded by ETEC_RS15525.

Genes: ETEC_RS13455, ETEC_RS22365, ETEC_RS09405, ETEC_RS12830, ETEC_RS12835, ETEC_RS01315, ETEC_RS15905, ETEC_RS09965, ETEC_RS08705, ETEC_RS15525

Subsystem: Butanoate metabolism